Pathway: Inositol phosphate metabolism - Marinobacter sp. RI1
KEGG pathway mrx00562
Organism: Marinobacter sp. RI1 (Prokaryotes > Bacteria > other Gammaproteobacteria > Marinobacter)
The steps and any description are KEGG's general ones. This genome's genes are matched to them by orthology.
Only part of this genome's gene assignments is listed here.
Class: Metabolism > Carbohydrate metabolism

## Reactions
* Glycerone phosphate => D-Glyceraldehyde 3-phosphate. D-Glyceraldehyde 3-phosphate <=> Glycerone phosphate (R01015, EC 5.3.1.1). Catalysed by triosephosphate isomerase (TIM): tpiA (MspRI1_10960).
